Lactobacillus kimchicus JCM 15530 (Tjmoutinho/Lactobacillus): Purine metabolism
Organism: Secundilactobacillus kimchicus JCM 15530
57 reactions and 82 genes.
The model file names no subsystems; reactions are grouped by the subsystem or pathway that their identifiers have in BiGG, VMH, KEGG or MetaCyc, so a group may be only a fragment of its pathway.

- H2O + ATP -> ADP + Phosphate + H+ in the cytosol. ATP phosphohydrolase (protein-secreting) (EC 3.6.1.15, 3.6.1.3, 3.6.1.5), encoded by 1302272_._4_._peg_._3736 or 1302272_._4_._peg_._3738 or 1302272_._4_._peg_._3739 or 1302272_._4_._peg_._414 or 1302272_._4_._peg_._415.
- Phosphate + Inosine <-> HYXN + Ribose 1-phosphate in the cytosol. inosine:phosphate alpha-D-ribosyltransferase (EC 2.4.2.1, 2.4.2.15), encoded by 1302272_._4_._peg_._3966 or 1302272_._4_._peg_._3967 or 1302272_._4_._peg_._3968.
- PRPP + HYXN -> PPi + H+ + IMP in the cytosol. IMP:diphosphate phospho-D-ribosyltransferase (EC 2.4.2.8), encoded by 1302272_._4_._peg_._3841.
- NADP + NH3 + IMP <-> NADPH + 2 H+ + GMP in the cytosol. inosine-5'-phosphate:NADP+ oxidoreductase (aminating) (EC 1.6.6.8, 1.7.1.7), encoded by 1302272_._4_._peg_._3176.
- ATP + H+ + GMP <-> ADP + GDP in the cytosol. ATP:GMP phosphotransferase (EC 2.7.4.8), encoded by (1302272_._4_._peg_._2298 or 1302272_._4_._peg_._2299) or (1302272_._4_._peg_._2298 or 1302272_._4_._peg_._2299).
- GTP + L-Aspartate + IMP -> Phosphate + GDP + 2 H+ + Adenylosuccinate in the cytosol. IMP:L-aspartate ligase (GDP-forming) (EC 6.3.4.4), encoded by 1302272_._4_._peg_._3177 or 1302272_._4_._peg_._3178 or 1302272_._4_._peg_._3179.
- Adenylosuccinate <-> AMP + Fumarate in the cytosol. N6-(1,2-dicarboxyethyl)AMP AMP-lyase (fumarate-forming) (EC 4.3.2.2), encoded by 1302272_._4_._peg_._3180 or 1302272_._4_._peg_._3180.
- SAICAR <-> H+ + Fumarate + AICAR in the cytosol. 1-(5'-Phosphoribosyl)-5-amino-4-(N-succinocarboxamide)-imidazole AMP-lyase (EC 4.3.2.2), encoded by 1302272_._4_._peg_._3180 or 1302272_._4_._peg_._3180.
- 10-Formyltetrahydrofolate + AICAR <-> Tetrahydrofolate + FAICAR in the cytosol. 10-Formyltetrahydrofolate:5'-phosphoribosyl-5-amino-4-imidazolecarboxamide formyltransferase (EC 2.1.2.3), encoded by (1302272_._4_._peg_._2006 or 1302272_._4_._peg_._2007 or 1302272_._4_._peg_._2008) and (1302272_._4_._peg_._2006 or 1302272_._4_._peg_._2007 or 1302272_._4_._peg_._2008).
- 10-Formyltetrahydrofolate + GAR <-> H+ + Tetrahydrofolate + N-Formyl-GAR in the cytosol. 10-Formyltetrahydrofolate:5'-phosphoribosylglycinamide formyltransferase (EC 2.1.2.2), encoded by 1302272_._4_._peg_._2005 or 1302272_._4_._peg_._2005.
- H2O + ATP + L-Glutamine + N-Formyl-GAR -> ADP + Phosphate + L-Glutamate + H+ + 5'-Phosphoribosylformylglycinamidine in the cytosol. 5'-Phosphoribosylformylglycinamide:L-glutamine amido-ligase (ADP-forming) (EC 6.3.5.3), encoded by (1302272_._4_._peg_._1996 or 1302272_._4_._peg_._1997 or 1302272_._4_._peg_._1998 or 1302272_._4_._peg_._1999) and 1302272_._4_._peg_._1995.
- ATP + 5'-Phosphoribosylformylglycinamidine <-> ADP + Phosphate + H+ + AIR in the cytosol. 2-(Formamido)-N1-(5-phosphoribosyl)acetamidine cyclo-ligase (ADP-forming) (EC 6.3.3.1), encoded by 1302272_._4_._peg_._2003 or 1302272_._4_._peg_._2003.
- H2O + IMP <-> FAICAR in the cytosol. IMP 1,2-hydrolase (decyclizing) (EC 2.1.2.3, 3.5.4.10), encoded by (1302272_._4_._peg_._2006 or 1302272_._4_._peg_._2007 or 1302272_._4_._peg_._2008) and (1302272_._4_._peg_._2006 or 1302272_._4_._peg_._2007 or 1302272_._4_._peg_._2008).
- H2O + NAD + IMP <-> NADH + H+ + XMP in the cytosol. IMP:NAD+ oxidoreductase (EC 1.1.1.205), encoded by 1302272_._4_._peg_._2928 or 1302272_._4_._peg_._2929.
- H2O + Inosine <-> D-Ribose + HYXN in the cytosol. Inosine ribohydrolase (EC 3.2.2.1, 3.2.2.2, 3.2.2.8), encoded by 1302272_._4_._peg_._1710 or 1302272_._4_._peg_._1888 or 1302272_._4_._peg_._340.
- H2O + Adenosine <-> D-Ribose + Adenine in the cytosol. Adenosine ribohydrolase (EC 3.2.2.1, 3.2.2.7, 3.2.2.8), encoded by 1302272_._4_._peg_._1710 or 1302272_._4_._peg_._1888 or 1302272_._4_._peg_._340.
- H2O + Xanthosine <-> D-Ribose + XAN in the cytosol. Xanthosine ribohydrolase (EC 3.2.2.1, 3.2.2.8), encoded by 1302272_._4_._peg_._1710 or 1302272_._4_._peg_._1888 or 1302272_._4_._peg_._340.
- H2O + Guanosine <-> D-Ribose + Guanine in the cytosol. Guanosine ribohydrolase (EC 3.2.2.1, 3.2.2.8), encoded by 1302272_._4_._peg_._1710 or 1302272_._4_._peg_._1888 or 1302272_._4_._peg_._340.
- Phosphate + Guanosine <-> Guanine + Ribose 1-phosphate in the cytosol. guanosine:phosphate alpha-D-ribosyltransferase (EC 2.4.2.1, 2.4.2.15), encoded by 1302272_._4_._peg_._3966 or 1302272_._4_._peg_._3967 or 1302272_._4_._peg_._3968.
- PRPP + Guanine -> PPi + H+ + GMP in the cytosol. GMP:diphosphate 5-phospho-alpha-D-ribosyltransferase (EC 2.4.2.22, 2.4.2.7, 2.4.2.8), encoded by 1302272_._4_._peg_._3841.
- Phosphate + Deoxyguanosine <-> Guanine + deoxyribose-1-phosphate in the cytosol. Deoxyguanosine:orthophosphate ribosyltransferase (EC 2.4.2.1, 2.4.2.4), encoded by 1302272_._4_._peg_._3966 or 1302272_._4_._peg_._3967 or 1302272_._4_._peg_._3968.
- Phosphate + Deoxyadenosine <-> Adenine + deoxyribose-1-phosphate in the cytosol. Deoxyadenosine:orthophosphate ribosyltransferase (EC 2.4.2.1), encoded by 1302272_._4_._peg_._3966 or 1302272_._4_._peg_._3967 or 1302272_._4_._peg_._3968.
- PRPP + Adenine -> PPi + AMP + H+ in the cytosol. AMP:diphosphate phospho-D-ribosyltransferase (EC 2.4.2.7, 2.4.2.8), encoded by 1302272_._4_._peg_._1022 or 1302272_._4_._peg_._1023.
- Phosphate + Adenosine <-> Adenine + Ribose 1-phosphate in the cytosol. Adenosine:phosphate alpha-D-ribosyltransferase (EC 2.4.2.1), encoded by 1302272_._4_._peg_._3966 or 1302272_._4_._peg_._3967 or 1302272_._4_._peg_._3968.
- Phosphate + Urate-3-ribonucleoside <-> Urate + Ribose 1-phosphate in the cytosol. urate-3-ribonucleoside:phosphate D-ribosyltransferase (EC 2.4.2.16), encoded by 1302272_._4_._peg_._3971 or 1302272_._4_._peg_._3972 or 1302272_._4_._peg_._3973.
- Phosphate + Xanthosine <-> XAN + Ribose 1-phosphate in the cytosol. Xanthosine:orthophosphate ribosyltransferase (EC 2.4.2.-, 2.4.2.1), encoded by 1302272_._4_._peg_._3966 or 1302272_._4_._peg_._3967 or 1302272_._4_._peg_._3968.
- PRPP + XAN -> PPi + H+ + XMP in the cytosol. XMP:pyrophosphate phosphoribosyltransferase (EC 2.4.2.22, 2.4.2.8), encoded by 1302272_._4_._peg_._3841 or (1302272_._4_._peg_._692 or 1302272_._4_._peg_._693).
- H2O + XAN <-> H+ + 5-Ureido-4-imidazole carboxylate in the cytosol. rxn01543 (EC 3.5.2.-), encoded by 1302272_._4_._peg_._3158.
- H2O + 2 H+ + 5-Ureido-4-imidazole carboxylate <-> CO2 + NH3 + 5-Amino-4-imidazole carboxylate in the cytosol. rxn03323 (EC 3.5.3.-), encoded by 1302272_._4_._peg_._1698 or 1302272_._4_._peg_._1699 or 1302272_._4_._peg_._1702 or 1302272_._4_._peg_._1703.
- Phosphate + Deoxyinosine <-> HYXN + deoxyribose-1-phosphate in the cytosol. Deoxyinosine:orthophosphate ribosyltransferase (EC 2.4.2.1, 2.4.2.4), encoded by 1302272_._4_._peg_._3966 or 1302272_._4_._peg_._3967 or 1302272_._4_._peg_._3968.
- H2O + Guanosine 3',5'-bis(diphosphate) -> PPi + GDP in the cytosol. guanosine-3',5'-bis(diphosphate) 3'-diphosphohydrolase (EC 3.1.7.2), encoded by 1302272_._4_._peg_._931.
- ATP + AMP + H+ <-> 2 ADP in the cytosol. ATP:AMP phosphotransferase (EC 2.7.4.3), encoded by 1302272_._4_._peg_._646.
- GTP + trdrd -> H2O + dGTP + trdox in the cytosol. 2'-Deoxyguanosine 5'-triphosphate:oxydized-thioredoxin 2'-oxidoreductase (EC 1.17.4.2), encoded by 1302272_._4_._peg_._2107 or 1302272_._4_._peg_._2108 or 1302272_._4_._peg_._2109 or 1302272_._4_._peg_._2110.
- ATP + dGDP <-> ADP + dGTP in the cytosol. ATP:dGDP phosphotransferase (EC 2.7.4.6), encoded by 1302272_._4_._peg_._2056.
- ATP + Deoxyguanosine <-> ADP + H+ + dGMP in the cytosol. ATP:deoxyguanosine 5'-phosphotransferase (EC 2.7.1.113), encoded by ((1302272_._4_._peg_._2025 or 1302272_._4_._peg_._2026 or 1302272_._4_._peg_._600) and (1302272_._4_._peg_._2025 or 1302272_._4_._peg_._2026 or 1302272_._4_._peg_._600)) or (1302272_._4_._peg_._2025 or 1302272_._4_._peg_._2026 or 1302272_._4_._peg_._600).
- ATP + H+ + dGMP <-> ADP + dGDP in the cytosol. ATP:(d)GMP phosphotransferase (EC 2.7.4.12, 2.7.4.8), encoded by (1302272_._4_._peg_._2298 or 1302272_._4_._peg_._2299) or (1302272_._4_._peg_._2298 or 1302272_._4_._peg_._2299).
- H2O + L-Glutamine + PRPP -> PPi + L-Glutamate + H+ + 5-Phosphoribosylamine in the cytosol. 5-phosphoribosylamine:diphosphate phospho-alpha-D-ribosyltransferase (glutamate-amidating) (EC 2.4.2.14), encoded by (1302272_._4_._peg_._2000 or 1302272_._4_._peg_._2001 or 1302272_._4_._peg_._2002) or (1302272_._4_._peg_._3852 or 1302272_._4_._peg_._3853).
- ATP + Glycine + 5-Phosphoribosylamine -> ADP + Phosphate + H+ + GAR in the cytosol. 5-Phospho-D-ribosylamine:glycine ligase (ADP-forming) (EC 6.3.4.13), encoded by 1302272_._4_._peg_._2009 or 1302272_._4_._peg_._2010 or 1302272_._4_._peg_._2011.
- ATP + GDP <-> ADP + GTP in the cytosol. ATP:GDP phosphotransferase (EC 2.7.4.6), encoded by 1302272_._4_._peg_._2056.
- ATP + L-Aspartate + 5'-Phosphoribosyl-4-carboxy-5-aminoimidazole -> ADP + Phosphate + H+ + SAICAR in the cytosol. 1-(5-Phosphoribosyl)-5-amino-4-carboxyimidazole:L-aspartate ligase (ADP-forming) (EC 6.3.2.6), encoded by (1302272_._4_._peg_._1992 or 1302272_._4_._peg_._1993) or 1302272_._4_._peg_._2003.
- ATP + IDP <-> ADP + ITP in the cytosol. ATP:IDP phosphotransferase (EC 2.7.4.6), encoded by 1302272_._4_._peg_._2056.
- H2O + ADPribose -> AMP + 2 H+ + ribose-5-phosphate in the cytosol. ADPribose ribophosphohydrolase (EC 3.6.1.-, 3.6.1.13, 3.6.1.21), encoded by 1302272_._4_._peg_._1139.
- H2O + Ureidoglycine <-> NH3 + Ureidoglycolate in the cytosol. Ureidoglycine aminohydrolase (EC 3.5.3.-, 3.5.3.26), encoded by 1302272_._4_._peg_._1698 or 1302272_._4_._peg_._1699 or 1302272_._4_._peg_._1702 or 1302272_._4_._peg_._1703.
- ATP + Deoxyadenosine <-> ADP + H+ + dAMP in the cytosol. ATP:deoxyadenosine 5'-phosphotransferase (EC 2.7.1.76), encoded by (1302272_._4_._peg_._2025 or 1302272_._4_._peg_._2026 or 1302272_._4_._peg_._600) and (1302272_._4_._peg_._2025 or 1302272_._4_._peg_._2026 or 1302272_._4_._peg_._600).
- ATP + H+ + dAMP <-> ADP + dADP in the cytosol. ATP:dAMP phosphotransferase (EC 2.7.4.11, 2.7.4.3), encoded by 1302272_._4_._peg_._646.
- ATP + dADP <-> ADP + dATP in the cytosol. ATP:dADP phosphotransferase (EC 2.7.4.6), encoded by 1302272_._4_._peg_._2056.
- ADP + trdrd -> H2O + dADP + trdox in the cytosol. 2'-Deoxyadenosine 5'-diphosphate:oxidized-thioredoxin 2'-oxidoreductase (EC 1.17.4.1), encoded by (1302272_._4_._peg_._2441 or 1302272_._4_._peg_._2442) and (1302272_._4_._peg_._2443 or 1302272_._4_._peg_._2444 or 1302272_._4_._peg_._2445 or 1302272_._4_._peg_._2446 or 1302272_._4_._peg_._2447) and 1302272_._4_._peg_._4118.
- ATP + GTP <-> AMP + 2 H+ + Guanosine 5'-triphosphate,3'-diphosphate in the cytosol. ATP:GTP 3'-diphosphotransferase (EC 2.7.6.5), encoded by 1302272_._4_._peg_._931 or 1302272_._4_._peg_._1188.
- H2O + 2',3'-Cyclic AMP -> H+ + 3'-AMP in the cytosol. 2',3'-Cyclic AMP 3'-nucleotidohydrolase (EC 3.1.4.16), encoded by 1302272_._4_._peg_._4197.
- H2O + 2',3'-Cyclic GMP -> H+ + Gp in the cytosol. 2',3'-Cyclic GMP 3'-nucleotidohydrolase (EC 3.1.4.16), encoded by 1302272_._4_._peg_._4197.
- ATP + Adenosine <-> ADP + AMP + H+ in the cytosol. ATP:adenosine 5'-phosphotransferase (EC 2.7.1.20, 2.7.1.74), encoded by 1302272_._4_._peg_._2198 or 1302272_._4_._peg_._2199.
- GDP + trdrd -> H2O + dGDP + trdox in the cytosol. 2'-Deoxyguanosine 5'-diphosphate:oxidized-thioredoxin 2'-oxidoreductase (EC 1.17.4.1), encoded by (1302272_._4_._peg_._2441 or 1302272_._4_._peg_._2442) and (1302272_._4_._peg_._2443 or 1302272_._4_._peg_._2444 or 1302272_._4_._peg_._2445 or 1302272_._4_._peg_._2446 or 1302272_._4_._peg_._2447) and 1302272_._4_._peg_._4118.
- ATP + CO2 + NH3 <-> ADP + 2 H+ + Carbamoylphosphate in the cytosol. ATP:carbamate phosphotransferase (EC 2.7.2.2), encoded by 1302272_._4_._peg_._1109 or 1302272_._4_._peg_._1700 or 1302272_._4_._peg_._1701 or 1302272_._4_._peg_._473 or 1302272_._4_._peg_._507.
- H2O + 5-Hydroxyisourate -> H+ + 5-Hydroxy-2-oxo-4-ureido-2,5-dihydro-1H-imidazole-5-carboxylate in the cytosol. 5-Hydroxyisourate amidohydrolase (EC 3.5.2.17), encoded by 1302272_._4_._peg_._256.
- 5-Hydroxy-2-oxo-4-ureido-2,5-dihydro-1H-imidazole-5-carboxylate -> CO2 + (R)-Allantoin in the cytosol. rxn04457, no gene assigned.
- ATP + trdrd -> H2O + dATP + trdox in the cytosol. 2'-Deoxyadenosine 5'-triphosphate:oxydized-thioredoxin 2'-oxidoreductase (EC 1.17.4.2), encoded by 1302272_._4_._peg_._2107 or 1302272_._4_._peg_._2108 or 1302272_._4_._peg_._2109 or 1302272_._4_._peg_._2110.
- Formiminoglycine <-> H2O + H+ + Imidazolone in the cytosol. rxn02827 (EC 3.5.2.-), encoded by 1302272_._4_._peg_._3158.